lane122s000517_bin.2.s (franciscozorrilla/soil_auxo): Pentose phosphate pathway
Organism: an organism or community that the file does not name
11 reactions and 14 genes.
The model file names no subsystems; reactions are grouped by the subsystem or pathway that their identifiers have in BiGG, VMH, KEGG or MetaCyc, so a group may be only a fragment of its pathway.

reaction | equation | compartment | EC | gene rule | PMID
Glucose 6-phosphate dehydrogenase | D-Glucose 6-phosphate + Nicotinamide adenine dinucleotide phosphate <=> 6-phospho-D-glucono-1,5-lactone + H+ + Nicotinamide adenine dinucleotide phosphate - reduced | cytosol | 1.1.1.363, 1.1.1.49 | NODE_2_length_1032879_cov_67_235151_365 or NODE_5_length_259287_cov_74_173797_11 | -
6-phosphogluconolactonase | 6-phospho-D-glucono-1,5-lactone + H2O => 6-Phospho-D-gluconate + H+ | cytosol | 3.1.1.31 | NODE_1_length_1116566_cov_69_660755_945 | -
6-phosphogluconate dehydratase | 6-Phospho-D-gluconate => 2-Dehydro-3-deoxy-D-gluconate 6-phosphate + H2O | cytosol | 4.2.1.12 | NODE_2_length_1032879_cov_67_235151_363 or NODE_4_length_341455_cov_71_317065_47 | -
2-dehydro-3-deoxy-phosphogluconate aldolase | 2-Dehydro-3-deoxy-D-gluconate 6-phosphate => Glyceraldehyde 3-phosphate + Pyruvate | cytosol | 4.1.2.14, 4.1.2.55 | NODE_12_length_108912_cov_70_961667_42 | -
Transaldolase | Glyceraldehyde 3-phosphate + Sedoheptulose 7-phosphate <=> D-Erythrose 4-phosphate + D-Fructose 6-phosphate | cytosol | 2.2.1.2 | NODE_3_length_535784_cov_72_801100_261 | -
Transketolase | D-Erythrose 4-phosphate + D-Xylulose 5-phosphate <=> D-Fructose 6-phosphate + Glyceraldehyde 3-phosphate | cytosol | 2.2.1.1 | NODE_3_length_535784_cov_72_801100_384 or NODE_8_length_245244_cov_72_634833_99 | -
Transketolase | Alpha-D-Ribose 5-phosphate + D-Xylulose 5-phosphate <=> Glyceraldehyde 3-phosphate + Sedoheptulose 7-phosphate | cytosol | 2.2.1.1 | NODE_3_length_535784_cov_72_801100_384 or NODE_8_length_245244_cov_72_634833_99 | -
Phosphogluconate dehydrogenase | 6-Phospho-D-gluconate + Nicotinamide adenine dinucleotide phosphate => CO2 + Nicotinamide adenine dinucleotide phosphate - reduced + D-Ribulose 5-phosphate | cytosol | 1.1.1.351, 1.1.1.44 | NODE_12_length_108912_cov_70_961667_55 or NODE_15_length_84512_cov_72_753017_34 | -
Ribulose 5-phosphate 3-epimerase | D-Ribulose 5-phosphate <=> D-Xylulose 5-phosphate | cytosol | 5.1.3.1 | NODE_1_length_1116566_cov_69_660755_508 or NODE_8_length_245244_cov_72_634833_94 | -
Ribose-5-phosphate isomerase | Alpha-D-Ribose 5-phosphate <=> D-Ribulose 5-phosphate | cytosol | 5.3.1.6 | - | -
Glucose 6 phosphate isomerase | D-Glucose 6-phosphate <=> Beta D glucose 6 phosphate | cytosol | 5.1.3.15, 5.3.1.9 | NODE_6_length_251609_cov_69_498104_164 | -

Genes: NODE_12_length_108912_cov_70_961667_42, NODE_2_length_1032879_cov_67_235151_363, NODE_4_length_341455_cov_71_317065_47, NODE_2_length_1032879_cov_67_235151_365, NODE_5_length_259287_cov_74_173797_11, NODE_6_length_251609_cov_69_498104_164, NODE_12_length_108912_cov_70_961667_55, NODE_15_length_84512_cov_72_753017_34, NODE_1_length_1116566_cov_69_660755_945, NODE_1_length_1116566_cov_69_660755_508, NODE_8_length_245244_cov_72_634833_94, NODE_3_length_535784_cov_72_801100_261, NODE_3_length_535784_cov_72_801100_384, NODE_8_length_245244_cov_72_634833_99